One subsystem of 44749.0 (lanl/friendlyNets), a genome-scale metabolic model of Sporobacter termitidis: 22 reactions and 31 genes.
The model file names no subsystems; reactions are grouped by the subsystem or pathway that their identifiers have in BiGG, VMH, KEGG or MetaCyc, so a group may be only a fragment of its pathway.

reaction | equation | compartment | EC | gene rule | PMID
N-Methylimidazolidine-2,4-dione amidohydrolase (ATP-hydrolysing) | N-Methylhydantoin + 2 H2O + ATP => N-Carbamoylsarcosine + ADP + Phosphate + 2 H+ | cytosol | 3.5.2.14 | SHH97045.1 or SHH97033.1 | -
L-Arginine iminohydrolase | H2O + L-Arginine => Citrulline + NH3 | cytosol | 3.5.3.6 | SHH94447.1 | -
N-acetyl-L-citrulline amidohydrolase | N-Acetyl-L-citrulline + H2O <=> Acetate + Citrulline | cytosol | 3.5.1.16 | SHH91125.1 | -
N2-Acetyl-L-ornithine amidohydrolase | H2O + N-Acetylornithine <=> Acetate + Ornithine | cytosol | 3.5.1.14, 3.5.1.16 | SHH91125.1 | -
N2-Acetyl-L-ornithine:L-glutamate N-acetyltransferase | N-Acetylornithine + L-Glutamate <=> Ornithine + N-Acetyl-L-glutamate | cytosol | 2.3.1.35 | SHI05903.1 | -
L-ornithine carboxy-lyase (putrescine-forming) | Ornithine + H+ => Putrescine + CO2 | cytosol | 4.1.1.17 | SHI16129.1 | -
putrescine:2-oxoglutarate aminotransferase | 2-Oxoglutarate + Putrescine <=> 4-Aminobutanal + L-Glutamate | cytosol | 2.6.1.29, 2.6.1.82 | SHH98214.1 | -
ATP:L-glutamate 5-phosphotransferase | L-Glutamate + ATP => L-Glutamyl 5-phosphate + ADP | cytosol | 2.7.2.11 | SHH51921.1 | -
L-glutamate-5-semialdehyde:NADP+ 5-oxidoreductase (phosphorylating) | NADPH + H+ + L-Glutamyl 5-phosphate => L-Glutamate5-semialdehyde + NADP + Phosphate | cytosol | 1.2.1.41 | SHH51887.1 | -
L-glutamate 5-semialdehyde dehydratase (spontaneous) | L-Glutamate5-semialdehyde => 1-Pyrroline-5-carboxylate + H2O + H+ | cytosol | - | - | -
Acetyl-CoA:L-glutamate N-acetyltransferase | Acetyl-CoA + L-Glutamate => N-Acetyl-L-glutamate + CoA + H+ | cytosol | 2.3.1.1 | SHI05903.1 or SHH76421.1 or SHI21421.1 or SHI20870.1 | -
ATP:N-acetyl-L-glutamate 5-phosphotransferase | ATP + N-Acetyl-L-glutamate <=> n-acetylglutamyl-phosphate + ADP | cytosol | 2.7.2.8 | SHI05894.1 | -
N-acetyl-L-glutamate-5-semialdehyde:NADP+ 5-oxidoreductase (phosphrylating) | NADPH + H+ + n-acetylglutamyl-phosphate => NADP + Phosphate + 2-Acetamido-5-oxopentanoate | cytosol | 1.2.1.38 | SHI05915.1 | -
N2-Acetyl-L-ornithine:2-oxoglutarate aminotransferase | 2-Oxoglutarate + N-Acetylornithine <=> 2-Acetamido-5-oxopentanoate + L-Glutamate | cytosol | 2.6.1.11 | SHI05880.1 | -
4-Aminobutyraldehyde:NAD+ oxidoreductase | H2O + NADP + 4-Aminobutanal => NADPH + 2 H+ + GABA | cytosol | 1.2.1.3 | SHH97296.1 or SHI18131.1 or SHI12652.1 or SHH86619.1 or SHI18137.1 or SHI22097.1 or SHH98230.1 | -
4-aminobutanal:NAD+ 1-oxidoreductase | H2O + NAD + 4-Aminobutanal => NADH + 2 H+ + GABA | cytosol | 1.2.1.-, 1.2.1.19, 1.2.1.3 | SHH97296.1 or SHI18131.1 or SHI12652.1 or SHH86619.1 or SHI18137.1 or SHI22097.1 or SHH98230.1 | -
carboxyspermidine:NADP+ oxidoreductase | NADPH + H+ + Putrescine + L-Aspartate4-semialdehyde <=> H2O + NADP + (2S)-2-amino-5-[(3-aminopropyl)amino]pentanoate | cytosol | 1.5.1.-, 1.5.1.43 | SHI19947.1 | -
carboxyspermidine carboxy-lyase (spermidine-forming) | (2S)-2-amino-5-[(3-aminopropyl)amino]pentanoate + H+ => CO2 + Spermidine | cytosol | 4.1.1.-, 4.1.1.96 | SHI19952.1 | -
Carbamoyl-phosphate:L-ornithine carbamoyltransferase | Ornithine + Carbamoylphosphate => Phosphate + H+ + Citrulline | cytosol | 2.1.3.3 | SHI05866.1 | -
L-arginine carboxy-lyase (agmatine-forming) | L-Arginine + H+ => Agmatine + CO2 | cytosol | 4.1.1.19 | SHH91266.1 or SHI19939.1 or SHI16129.1 | -
Agmatine iminohydrolase | H2O + Agmatine => NH3 + N-Carbamoylputrescine | cytosol | 3.5.3.12 | SHH98132.1 or SHH66833.1 | -
N-Carbamoylputrescine amidohydrolase | N-Carbamoylputrescine + H2O + 2 H+ => CO2 + NH3 + Putrescine | cytosol | 3.5.1.53 | SHH98117.1 or SHH66861.1 | -

Subsystem: Arginine and proline metabolism